GCF_016697325.1 (pascalaldo/bigg_models_data): Riboflavin metabolism
Organism: an organism or community that the file does not name
3 reactions and 5 genes.
The model file names no subsystems; reactions are grouped by the subsystem or pathway that their identifiers have in BiGG, VMH, KEGG or MetaCyc, so a group may be only a fragment of its pathway.

1. Acid phosphatase (FMN) (ACP1_FMN), EC 3.1.3.102, 3.1.3.2
   FMN C17H19N4O9P + H2O → Phosphate + Riboflavin C17H20N4O6  (cytosol)
   Genes: CLOINNGCF_016697325_05810 or CLOINNGCF_016697325_15520 or CLOINNGCF_016697325_15525
   Rhea 35587, 35588; KEGG R00548; MetaNetX MNXR95393

2. GTP cyclohydrolase II (GTPCII)
   GTP + 3 H2O → 2 5 Diamino 6 hydroxy 4 5 phosphoribosylamino pyrimidine + Formate + 2 H+ + Diphosphate  (cytosol)
   Genes: CLOINNGCF_016697325_17545
   MetaNetX MNXR100454

3. Diaminohydroxyphosphoribosylaminopyrimidine deaminase (DHPPDA)
   2 5 Diamino 6 hydroxy 4 5 phosphoribosylamino pyrimidine + H2O + H+ → 5-Amino-6-(5'-phosphoribosylamino)uracil + Ammonium  (cytosol)
   Genes: CLOINNGCF_016697325_17555
   MetaNetX MNXR97430

Genes: CLOINNGCF_016697325_05810, CLOINNGCF_016697325_15520, CLOINNGCF_016697325_15525, CLOINNGCF_016697325_17555, CLOINNGCF_016697325_17545